Inositol phosphate metabolism - Methanobacterium formicicum DSM1535
KEGG pathway mfi00562
Organism: Methanobacterium formicicum DSM1535 (Prokaryotes > Archaea > Methanobacteriota > Methanobacterium)
Projected from a reference pathway through KEGG orthologs, so not all of it need apply to this organism.
Only part of this genome's gene assignments is listed here.
Class: Metabolism > Carbohydrate metabolism

Reactions:
- 1D-myo-Inositol 3-phosphate => myo-Inositol. 1D-myo-Inositol 3-phosphate + H2O <=> myo-Inositol + Orthophosphate (R01187, EC 3.1.3.25). Catalysed by myo-inositol-1(or 4)-monophosphatase: suhB (DSM1535_0097).
- Inositol 1-phosphate => myo-Inositol. Inositol 1-phosphate + H2O <=> myo-Inositol + Orthophosphate (R01185, EC 3.1.3.25). Catalysed by myo-inositol-1(or 4)-monophosphatase: suhB.
- Glycerone phosphate => D-Glyceraldehyde 3-phosphate. D-Glyceraldehyde 3-phosphate <=> Glycerone phosphate (R01015, EC 5.3.1.1). Catalysed by triosephosphate isomerase (TIM): tpiA (DSM1535_1605).
- myo-Inositol 4-phosphate => myo-Inositol. myo-Inositol 4-phosphate + H2O <=> myo-Inositol + Orthophosphate (R01186, EC 3.1.3.25). Catalysed by myo-inositol-1(or 4)-monophosphatase: suhB.
- D-Glucose 6-phosphate <=> 1D-myo-Inositol 3-phosphate (R07324, EC 5.5.1.4). Catalysed by myo-inositol-1-phosphate synthase: ino1 (DSM1535_0847).
